One subsystem of Liners_draftGEM_v4 (V-Varga/Vaginomics__GEMs_MCMM), a genome-scale metabolic model of an organism or community that the file does not name: 7 reactions and 2 genes.

- NAD + trans 3 Chloro 2 propene 1 ol <=> NADH + H + trans 3 Chloroallyl aldehyde in the system. trans 3 Chloro 2 propene 1 ol NAD oxidoreductase (EC 1.1.1.1), encoded by GYK47_03635 or Liners_WP_164785741.1. Included by getKEGGModelForOrganism (without HMMs)
- NAD + cis 3 Chloro 2 propene 1 ol <=> NADH + H + cis 3 Chloroallyl aldehyde in the system. cis 3 chloro 2 propene 1 ol NAD oxidoreductase (EC 1.1.1.1), encoded by GYK47_03635 or Liners_WP_164785741.1. Included by getKEGGModelForOrganism (without HMMs)
- TCE_epoxide <=> CO in the system. R09142, no gene assigned. Included by getKEGGModelForOrganism (without HMMs). Spontaneous reaction
- TCE_epoxide <=> Dichloroacetate in the system. R09143, no gene assigned. Included by getKEGGModelForOrganism (without HMMs). Spontaneous reaction
- TCE_epoxide <=> Glyoxylate in the system. R09144, no gene assigned. Included by getKEGGModelForOrganism (without HMMs). Spontaneous reaction
- TCE_epoxide <=> Formate in the system. R09145, no gene assigned. Included by getKEGGModelForOrganism (without HMMs). Spontaneous reaction
- Trichloroethanol <=> Chloral in the system. R09149 (EC 1.1.-.-), no gene assigned. Included by getKEGGModelForOrganism (without HMMs). Spontaneous reaction

Genes: GYK47_03635, Liners_WP_164785741.1

Subsystem: Chloroalkane and chloroalkene degradation